One subsystem of 2702.107 (emmamglass/bacterialvaginosis_interactions), a genome-scale metabolic model of Gardnerella vaginalis: 6 reactions and 7 genes.
The model file names no subsystems; reactions are grouped by the subsystem or pathway that their identifiers have in BiGG, VMH, KEGG or MetaCyc, so a group may be only a fragment of its pathway.
Gene identifiers with a prefix, such as bbp:BBPR_0482, appear to be sequence matches in KEGG and can belong to other species.

reaction | equation | compartment | EC | gene rule | PMID
R06099 | LacCer + H2O <-> alpha-D-Galactose + Glucocerebroside | cytosol | 3.2.1.23 | bbp:BBPR_0482 or lrs:PX52LOC_03356 or alus:STSP2_02529 or gvh:HMPREF9231_1385 | -
Sulfatide sulfohydrolase | Sulfatide + H2O <-> Sulfate + H+ + Cerebroside | cytosol | 3.1.6.1, 3.1.6.8 | vir:X953_15095 | -
Acylneuraminyl hydrolase | Cerebroside + 5-acetamido-3,5-dideoxy-D-glycero-beta-D-galacto-non-2-ulopyranosonate <-> GM4 + H2O | cytosol | 3.2.1.18 | gvh:HMPREF9231_0063 or bbrc:B7019_0163 | -
Sphinganine:NADP+ 3-oxidoreductase | Sphinganine + NADP <-> 3-Dehydrosphinganine + NADPH + H+ | cytosol | 1.1.1.102 | - | -
Palmitoyl-CoA:L-serine C-palmitoyltransferase (decarboxylating) | L-Serine + H+ + Palmitoyl-CoA <-> 3-Dehydrosphinganine + CoA + CO2 | cytosol | 2.3.1.50 | - | -
ATP:sphinganine 1-phosphotransferase | Sphinganine + ATP <-> Sphinganine 1-phosphate + ADP + H+ | cytosol | 2.7.1.91 | - | -

Subsystem: Sphingolipid metabolism